output_orthofinder_from_HS (PaulineGHG/aucomana): superpathway of nicotine biosynthesis
Organism: an organism or community that the file does not name
3 reactions and 3 genes.

reaction | equation | compartment | EC | gene rule | PMID
L-ASPARTATE-OXID-RXN: L-aspartate oxidase | L-aspartate + dioxygen => H+ + 2-iminosuccinate + hydrogen peroxide | cytosol | - | EC042_2778 | -
QUINOLINATE-SYNTHA-RXN: quinolinate synthetase complex, A subunit | 2-iminosuccinate + glycerone phosphate => quinolinate + 2 H2O + phosphate | cytosol | - | EC042_0770 | -
QUINOPRIBOTRANS-RXN: nicotinate-nucleotide diphosphorylase (carboxylating) | 5-phospho-α-D-ribose 1-diphosphate + quinolinate + 2 H+ => CO2 + β-nicotinate D-ribonucleotide + diphosphate | cytosol | - | EC042_0108 | -

Genes: EC042_2778, EC042_0770, EC042_0108